glycogen degradation I in an organism or community that the file does not name
Subsystem of BU (cumbof/muODE), a genome-scale metabolic model of an organism or community that the file does not name. It holds 58 reactions and 12 genes.

- H2O + Sucrose => D-Glucose + D-Fructose in the cytosol. sucrose glucohydrolase (EC 3.2.1.26, 3.2.1.48), encoded by CP102263_1_1015 or CP102263_1_1932 or CP102263_1_1933 or CP102263_1_1935 or CP102263_1_1936 or CP102263_1_3069 or CP102263_1_3646 or CP102263_1_568 or CP102263_1_865.
- D-Glucose + ATP => H+ + ADP + D-glucose-6-phosphate in the cytosol. ATP:D-glucose 6-phosphotransferase (EC 2.7.1.1, 2.7.1.2), encoded by CP102263_1_436.
- Glucose-1-phosphate <=> D-glucose-6-phosphate in the cytosol. alpha-D-Glucose 1-phosphate 1,6-phosphomutase (EC 5.4.2.2), encoded by CP102263_1_3243.
- D-Glucose + ITP => H+ + D-glucose-6-phosphate + IDP in the cytosol. ITP:D-glucose 6-phosphotransferase (EC 2.7.1.1, 2.7.1.2), encoded by CP102263_1_436.
- D-Glucose + dATP => H+ + D-glucose-6-phosphate + dADP in the cytosol. dATP:D-glucose 6-phosphotransferase (EC 2.7.1.1, 2.7.1.2), encoded by CP102263_1_436.
- Maltose + Amylotriose <=> D-Glucose + Maltotetraose in the cytosol. Amylomaltase (maltotriose) (EC 3.2.1.33, 2.4.1.25), no gene assigned.
- Maltose + Maltotetraose <=> D-Glucose + Maltopentaose in the cytosol. Amylomaltase (maltotetraose) (EC 3.2.1.33, 2.4.1.25), no gene assigned.
- Maltose + Maltopentaose <=> D-Glucose + Maltohexaose in the cytosol. Amylomaltase (maltopentaose) (EC 3.2.1.33, 2.4.1.25), no gene assigned.
- Maltose + Maltohexaose <=> D-Glucose + Maltoheptaose in the cytosol. Amylomaltase (maltohexaose) (EC 3.2.1.33, 2.4.1.25), no gene assigned.
- ATP + D-Fructose => H+ + ADP + D-fructose-6-phosphate in the cytosol. ATP:D-fructose 6-phosphotransferase (EC 2.7.1.1, 2.7.1.2), encoded by CP102263_1_436.
- D-Fructose + ITP => H+ + IDP + D-fructose-6-phosphate in the cytosol. ITP:D-fructose 6-phosphotransferase (EC 2.7.1.1, 2.7.1.2), encoded by CP102263_1_436.
- D-Fructose + dATP => H+ + D-fructose-6-phosphate + dADP in the cytosol. dATP:D-fructose 6-phosphotransferase (EC 2.7.1.1, 2.7.1.2), encoded by CP102263_1_436.
- ATP + D-Fructose => H+ + ADP + 6-O-phosphonato-beta-D-fructofuranose in the cytosol. ATP:D-fructose 6-phosphotransferase (EC 2.7.1.1, 2.7.1.2), encoded by CP102263_1_436.
- D-Fructose + ITP => H+ + IDP + 6-O-phosphonato-beta-D-fructofuranose in the cytosol. ITP:D-fructose 6-phosphotransferase (EC 2.7.1.1, 2.7.1.2), encoded by CP102263_1_436.
- D-Fructose + dATP => H+ + dADP + 6-O-phosphonato-beta-D-fructofuranose in the cytosol. dATP:D-fructose 6-phosphotransferase (EC 2.7.1.1, 2.7.1.2), encoded by CP102263_1_436.
- Ribose 1-phosphate <=> ribose-5-phosphate in the cytosol. D-Ribose 1,5-phosphomutase (EC 5.4.2.2), encoded by CP102263_1_3243.
- ATP + D-Mannose => H+ + ADP + D-mannose-6-phosphate in the cytosol. ATP:D-mannose 6-phosphotransferase (EC 2.7.1.1, 2.7.1.2), encoded by CP102263_1_436.
- ITP + D-Mannose => H+ + IDP + D-mannose-6-phosphate in the cytosol. ITP:D-mannose 6-phosphotransferase (EC 2.7.1.1, 2.7.1.2), encoded by CP102263_1_436.
- dATP + D-Mannose => H+ + D-mannose-6-phosphate + dADP in the cytosol. dATP:D-mannose 6-phosphotransferase (EC 2.7.1.1, 2.7.1.2), encoded by CP102263_1_436.
- ATP + GLUM => H+ + ADP + D-Glucosamine phosphate in the cytosol. ATP:D-glucosamine 6-phosphotransferase (EC 2.7.1.1, 2.7.1.2), encoded by CP102263_1_436.
- ITP + GLUM => H+ + IDP + D-Glucosamine phosphate in the cytosol. ITP:D-glucosamine 6-phosphotransferase (EC 2.7.1.1, 2.7.1.2), encoded by CP102263_1_436.
- dATP + GLUM => H+ + D-Glucosamine phosphate + dADP in the cytosol. dATP:D-glucosamine 6-phosphotransferase (EC 2.7.1.1, 2.7.1.2), encoded by CP102263_1_436.
- ATP + D-Hexose => ADP + D-Hexose 6-phosphate in the cytosol. ATP:D-hexose 6-phosphotransferase (EC 2.7.1.1, 2.7.1.2), encoded by CP102263_1_436.
- ITP + D-Hexose => IDP + D-Hexose 6-phosphate in the cytosol. ITP:D-hexose 6-phosphotransferase (EC 2.7.1.1, 2.7.1.2), encoded by CP102263_1_436.
- dATP + D-Hexose => dADP + D-Hexose 6-phosphate in the cytosol. dATP:D-hexose 6-phosphotransferase (EC 2.7.1.1, 2.7.1.2), encoded by CP102263_1_436.
- ATP + Sorbitol => H+ + ADP + Sorbitol 6-phosphate in the cytosol. ATP:D-hexose 6-phosphotransferase (EC 2.7.1.1, 2.7.1.2), encoded by CP102263_1_436.
- ITP + Sorbitol => H+ + IDP + Sorbitol 6-phosphate in the cytosol. ITP:D-hexose 6-phosphotransferase (EC 2.7.1.1, 2.7.1.2), encoded by CP102263_1_436.
- dATP + Sorbitol => H+ + dADP + Sorbitol 6-phosphate in the cytosol. dATP:D-hexose 6-phosphotransferase (EC 2.7.1.1, 2.7.1.2), encoded by CP102263_1_436.
- alpha-D-Hexose 1-phosphate <=> alpha-D-Hexose 6-phosphate in the cytosol. alpha-D-Hexose 1-phosphate 1,6-phosphomutase (EC 5.4.2.2), encoded by CP102263_1_3243.
- H2O + Amylotriose => D-Glucose + Maltose in the cytosol. Maltodextrin glucosidase (maltotriose) (EC 3.2.1.20), encoded by CP102263_1_1015 or CP102263_1_3069 or CP102263_1_3646 or CP102263_1_568 or CP102263_1_865.
- H2O + Maltose => 2 D-Glucose in the cytosol. maltose glucohydrolase (EC 3.2.1.20), encoded by CP102263_1_1015 or CP102263_1_3069 or CP102263_1_3646 or CP102263_1_568 or CP102263_1_865.
- Phosphate + Starch => Glucose-1-phosphate + Amylose in the cytosol. 1,4-alpha-D-Glucan:orthophosphate alpha-D-glucosyltransferase (EC 2.4.1.1), encoded by CP102263_1_3187.
- Phosphate + branching glycogen <=> Glucose-1-phosphate + glycogen(n-1)branch in the cytosol. glycogen phosphorylase (EC 2.4.1.1), encoded by CP102263_1_3187.
- Glucose-1-phosphate <=> beta-D-Glucose 6-phosphate in the cytosol. alpha-D-glucose 1,6-phosphomutase (EC 5.4.2.2), encoded by CP102263_1_3243.
- 5 H2O + Dextrin => 6 D-Glucose in the cytosol. Maltodextrin glucosidase (dextrin) (EC 3.2.1.20), encoded by CP102263_1_1015 or CP102263_1_3069 or CP102263_1_3646 or CP102263_1_568 or CP102263_1_865.
- H2O + alpha-Maltose => 2 ALPHA-D-GLUCOSE in the cytosol. maltose glucohydrolase (EC 3.2.1.20), encoded by CP102263_1_1015 or CP102263_1_3069 or CP102263_1_3646 or CP102263_1_568 or CP102263_1_865.
- ITP + ALPHA-D-GLUCOSE => H+ + IDP + 6-O-phosphonato-alpha-D-glucopyranose in the cytosol. ITP:D-glucose 6-phosphotransferase (EC 2.7.1.1, 2.7.1.2), encoded by CP102263_1_436.
- dATP + ALPHA-D-GLUCOSE => H+ + dADP + 6-O-phosphonato-alpha-D-glucopyranose in the cytosol. dATP:D-glucose 6-phosphotransferase (EC 2.7.1.1, 2.7.1.2), encoded by CP102263_1_436.
- ATP + ALPHA-D-GLUCOSE => H+ + ADP + 6-O-phosphonato-alpha-D-glucopyranose in the cytosol. ATP:alpha-D-glucose 6-phosphotransferase (EC 2.7.1.1, 2.7.1.2), encoded by CP102263_1_436.
- H2O + beta-Maltose => 2 ALPHA-D-GLUCOSE in the cytosol. maltose glucohydrolase (EC 3.2.1.20), encoded by CP102263_1_1015 or CP102263_1_3069 or CP102263_1_3646 or CP102263_1_568 or CP102263_1_865.
- H2O + Sucrose => beta-D-Glucose + D-Fructose in the cytosol. sucrose glucohydrolase (EC 3.2.1.20), encoded by CP102263_1_1015 or CP102263_1_3069 or CP102263_1_3646 or CP102263_1_568 or CP102263_1_865.
- beta-D-Glucose + ATP => H+ + ADP + beta-D-Glucose 6-phosphate in the cytosol. ATP:beta-D-glucose 6-phosphotransferase (EC 2.7.1.1, 2.7.1.2), encoded by CP102263_1_436.
- beta-D-Glucose + ITP => H+ + IDP + beta-D-Glucose 6-phosphate in the cytosol. ITP:D-glucose 6-phosphotransferase (EC 2.7.1.1, 2.7.1.2), encoded by CP102263_1_436.
- beta-D-Glucose + dATP => H+ + dADP + beta-D-Glucose 6-phosphate in the cytosol. dATP:D-glucose 6-phosphotransferase (EC 2.7.1.1, 2.7.1.2), encoded by CP102263_1_436.
- H2O + Sucrose => D-Fructose + ALPHA-D-GLUCOSE in the cytosol. sucrose glucohydrolase (EC 3.2.1.20), encoded by CP102263_1_1015 or CP102263_1_3069 or CP102263_1_3646 or CP102263_1_568 or CP102263_1_865.
- Ribose 1-phosphate <=> alpha-D-Ribose 5-phosphate in the cytosol. D-Ribose 1,5-phosphomutase (EC 5.4.2.2), encoded by CP102263_1_3243.
- ATP + ALPHA-D-MANNOSE => H+ + ADP + D-mannose-6-phosphate in the cytosol. ATP:D-mannose 6-phosphotransferase (EC 2.7.1.1, 2.7.1.2), encoded by CP102263_1_436.
- ATP + beta-D-Mannose => H+ + ADP + D-mannose-6-phosphate in the cytosol. ATP:D-mannose 6-phosphotransferase (EC 2.7.1.1, 2.7.1.2), encoded by CP102263_1_436.
- ITP + ALPHA-D-MANNOSE => H+ + IDP + D-mannose-6-phosphate in the cytosol. ITP:D-mannose 6-phosphotransferase (EC 2.7.1.1, 2.7.1.2), encoded by CP102263_1_436.
- ITP + beta-D-Mannose => H+ + IDP + D-mannose-6-phosphate in the cytosol. ITP:D-mannose 6-phosphotransferase (EC 2.7.1.1, 2.7.1.2), encoded by CP102263_1_436.
- dATP + ALPHA-D-MANNOSE => H+ + D-mannose-6-phosphate + dADP in the cytosol. dATP:D-mannose 6-phosphotransferase (EC 2.7.1.1, 2.7.1.2), encoded by CP102263_1_436.
- dATP + beta-D-Mannose => H+ + D-mannose-6-phosphate + dADP in the cytosol. dATP:D-mannose 6-phosphotransferase (EC 2.7.1.1, 2.7.1.2), encoded by CP102263_1_436.
- ATP + beta-D-Glucosamine => H+ + ADP + D-Glucosamine phosphate in the cytosol. ATP:D-glucosamine 6-phosphotransferase (EC 2.7.1.1, 2.7.1.2), encoded by CP102263_1_436.
- ITP + beta-D-Glucosamine => H+ + IDP + D-Glucosamine phosphate in the cytosol. ITP:D-glucosamine 6-phosphotransferase (EC 2.7.1.1, 2.7.1.2), encoded by CP102263_1_436.
- dATP + beta-D-Glucosamine => H+ + D-Glucosamine phosphate + dADP in the cytosol. dATP:D-glucosamine 6-phosphotransferase (EC 2.7.1.1, 2.7.1.2), encoded by CP102263_1_436.
- ATP + FRUCTOSE => H+ + ADP + 6-O-phosphonato-beta-D-fructofuranose in the cytosol. ATP:D-fructose 6-phosphotransferase (EC 2.7.1.1, 2.7.1.2), encoded by CP102263_1_436.
- Phosphate + Dextrin => Glucose-1-phosphate + Amylose in the cytosol. R06185 (EC 2.4.1.1), encoded by CP102263_1_3187.
- 3 H2O + Maltodextrin => 4 D-Glucose in the cytosol. maltodextrin glucosidase (EC 3.2.1.20), encoded by CP102263_1_1015 or CP102263_1_3069 or CP102263_1_3646 or CP102263_1_568 or CP102263_1_865.

Genes: CP102263_1_1015, CP102263_1_3069, CP102263_1_3646, CP102263_1_568, CP102263_1_865, CP102263_1_436, CP102263_1_1932, CP102263_1_1933, CP102263_1_1935, CP102263_1_1936, CP102263_1_3243, CP102263_1_3187